A KEGG organism pathway
Organism: Rousettus aegyptiacus (Egyptian rousette) (Eukaryotes > Animals > Mammals > Chiroptera) (part 5 of 15)
Derived from the reference map by orthology, which does not show that the pathway is active here.

Reaction sequence 46:
  Alternative to steps 4-5: (Gal)1 (GlcNAc)2 (S)2 <=> (Gal)1 (GlcNAc)1 (S)1. G13073 + H2O <=> G01391 + N-Acetyl-D-glucosamine 6-sulfate (R07810, EC 3.2.1.52). Catalysed by hexosaminidase: HEXB, HEXA.

Reaction sequence 47:
Step 1: GTP <=> (8S)-3',8-Cyclo-7,8-dihydroguanosine 5'-triphosphate. GTP + S-Adenosyl-L-methionine + Reduced acceptor <=> (8S)-3',8-Cyclo-7,8-dihydroguanosine 5'-triphosphate + 5'-Deoxyadenosine + L-Methionine + Acceptor (R09394, EC 4.1.99.22). Catalysed by GTP 3',8-cyclase / cyclic pyranopterin monophosphate synthase: MOCS1 (107515461).
Step 2: (8S)-3',8-Cyclo-7,8-dihydroguanosine 5'-triphosphate <=> Precursor Z. (8S)-3',8-Cyclo-7,8-dihydroguanosine 5'-triphosphate + H2O <=> Precursor Z + Diphosphate (R11372, EC 4.6.1.17). Catalysed by GTP 3',8-cyclase / cyclic pyranopterin monophosphate synthase: MOCS1.
Step 3: Precursor Z <=> Molybdopterin. Precursor Z + 2 Thiocarboxy-[sulfur-carrier protein] <=> Molybdopterin + 2 Sulfur-carrier protein (R09395, EC 2.8.1.12). Catalysed by molybdopterin synthase catalytic subunit: MOCS2 (107509661).
Step 4: Molybdopterin <=> Adenylated molybdopterin. ATP + Molybdopterin <=> Diphosphate + Adenylated molybdopterin (R09726, EC 2.7.7.75). Catalysed by gephyrin: GPHN (107503251).
Step 5: Adenylated molybdopterin <=> Molybdoenzyme molybdenum cofactor. Adenylated molybdopterin + Molybdate <=> Molybdoenzyme molybdenum cofactor + AMP + H2O (R09735, EC 2.10.1.1). Catalysed by gephyrin: GPHN.

Reaction sequence 48:
Step 1: GMP <=> Guanosine. GMP + H2O <=> Guanosine + Orthophosphate (R01227, EC 3.1.3.5). Catalysed by 5'-nucleotidase: NT5C, 107504742, NT5M, NT5C1A, NT5C1B, NT5C2; 5'-nucleotidase: NT5E.
Step 2: Guanosine <=> Guanine. Guanosine + Orthophosphate <=> Guanine + alpha-D-Ribose 1-phosphate (R02147, EC 2.4.2.1). Catalysed by purine-nucleoside phosphorylase: PNP; purine-nucleoside/S-methyl-5'-thioadenosine phosphorylase / adenosine deaminase: LACC1.
Step 3: Guanine <=> Xanthine. Guanine + H2O <=> Xanthine + Ammonia (R01676, EC 3.5.4.3). Catalysed by guanine deaminase: GDA (107513395).
Step 4: Xanthine <=> Urate. Reaction R02103 (XDH), as in step 7 of reaction sequence 16. Alternatively: Reaction R02107 (XDH), as in step 7 of reaction sequence 16.

Reaction sequence 49:
Step 1: L-Tyrosine <=> 3-Iodo-L-tyrosine. Hydroiodic acid + 3-Iodo-L-tyrosine <=> Iodine + L-Tyrosine (R03539, EC 1.11.1.8). Catalysed by thyroid peroxidase: TPO (107516248).
Step 2: 3-Iodo-L-tyrosine <=> 3,5-Diiodo-L-tyrosine. Hydroiodic acid + 3,5-Diiodo-L-tyrosine <=> 3-Iodo-L-tyrosine + Iodine (R03973, EC 1.11.1.8). Catalysed by thyroid peroxidase: TPO.
Step 3: 3,5-Diiodo-L-tyrosine <=> Triiodothyronine. 3-Iodo-L-tyrosine + 3,5-Diiodo-L-tyrosine + Hydrogen peroxide <=> Triiodothyronine + Dehydroalanine + 2 H2O (R03953, EC 1.11.1.8). Catalysed by thyroid peroxidase: TPO.
Step 4: From the product of step 2: 3,5-Diiodo-L-tyrosine <=> Thyroxine. 2 3,5-Diiodo-L-tyrosine + Hydrogen peroxide <=> Thyroxine + Dehydroalanine + 2 H2O (R03208, EC 1.11.1.8). Catalysed by thyroid peroxidase: TPO.

Reaction sequence 50:
Step 1: L-Methionine <=> S-Adenosyl-L-methionine. Reaction R00177 (MAT1A, MAT2A, MAT2B), as in step 1 of reaction sequence 11.
Step 2: S-Adenosyl-L-methionine <=> S-Adenosyl-L-homocysteine. S-Adenosyl-L-methionine + DNA cytosine <=> S-Adenosyl-L-homocysteine + 5-Methylcytosine in DNA (R04858, EC 2.1.1.37). Catalysed by DNA (cytosine-5)-methyltransferase 1: DNMT1 (107515074); DNA (cytosine-5)-methyltransferase 3: DNMT3A (107498522).
Step 3: S-Adenosyl-L-homocysteine <=> L-Homocysteine. S-Adenosyl-L-homocysteine + H2O <=> Adenosine + L-Homocysteine (R00192, EC 3.13.2.1). Catalysed by adenosylhomocysteinase: AHCYL2 (107512805), AHCYL1 (107516131), AHCY (107519501).
Step 4: L-Serine + L-Homocysteine <=> L-Cystathionine. L-Serine + L-Homocysteine <=> L-Cystathionine + H2O (R01290, EC 4.2.1.22). Catalysed by cystathionine beta-synthase: CBS (107510188).

Reaction sequence 51:
Step 1: IMP <=> N6-(1,2-Dicarboxyethyl)-AMP. GTP + IMP + L-Aspartate <=> GDP + Orthophosphate + N6-(1,2-Dicarboxyethyl)-AMP (R01135, EC 6.3.4.4). Catalysed by adenylosuccinate synthase: ADSS1 (107498401), ADSS2 (107513983).
Step 2: N6-(1,2-Dicarboxyethyl)-AMP <=> AMP. N6-(1,2-Dicarboxyethyl)-AMP <=> Fumarate + AMP (R01083, EC 4.3.2.2). Catalysed by adenylosuccinate lyase: ADSL.
Step 3: AMP => ADP. ATP + AMP <=> 2 ADP (R00127, EC 2.7.4.3). Catalysed by adenylate kinase: AK8 (107504573), AK2 (107513613), AK5 (107513896), AK4 (107517952), AK7 (107518328), AK1 (107520249); adenylate kinase: AK6 (107498736); adenylate/nucleoside-diphosphate kinase: AK9. Alternatively: Nucleoside triphosphate + AMP <=> NDP + ADP (R00333, EC 2.7.4.10). Catalysed by nucleoside-triphosphate--adenylate kinase: AK3 (107507291).
Step 4: ADP <=> ATP. ATP + NDP <=> ADP + Nucleoside triphosphate (R00331, EC 2.7.4.6). Catalysed by nucleoside-diphosphate kinase: 107498731, 107498995, NME3, NME4, NME7, NME6; adenylate/nucleoside-diphosphate kinase: AK9.

Reaction sequence 52:
Step 1: 1-Phosphatidyl-D-myo-inositol <=> 1-Phosphatidyl-1D-myo-inositol 4-phosphate. ATP + 1-Phosphatidyl-D-myo-inositol <=> ADP + 1-Phosphatidyl-1D-myo-inositol 4-phosphate (R03361, EC 2.7.1.67). Catalysed by phosphatidylinositol 4-kinase A: PI4KA (107497831); phosphatidylinositol 4-kinase type 2: PI4K2B (107515715), PI4K2A (107520425); phosphatidylinositol 4-kinase B: PI4KB (107499007).
Step 2: 1-Phosphatidyl-1D-myo-inositol 4-phosphate <=> 1-Phosphatidyl-D-myo-inositol 4,5-bisphosphate. ATP + 1-Phosphatidyl-1D-myo-inositol 4-phosphate <=> ADP + 1-Phosphatidyl-D-myo-inositol 4,5-bisphosphate (R03469, EC 2.7.1.68). Catalysed by 1-phosphatidylinositol-4-phosphate 5-kinase: PIP5K1A (107498996), PIP5K1B (107505403), PIP5K1C (107520114); phosphatidylinositol-4-phosphate 5-kinase-like protein 1: PIP5KL1 (107520215).
Step 3: 1-Phosphatidyl-D-myo-inositol 4,5-bisphosphate <=> D-myo-Inositol 1,4,5-trisphosphate. 1-Phosphatidyl-D-myo-inositol 4,5-bisphosphate + H2O <=> D-myo-Inositol 1,4,5-trisphosphate + 1,2-Diacyl-sn-glycerol (R03435, EC 3.1.4.11). Catalysed by phosphatidylinositol phospholipase C, gamma-1: PLCG1 (107506741); phosphatidylinositol phospholipase C, delta: PLCD1 (107499598), PLCD3 (107508158), PLCD4 (107516722); phosphatidylinositol phospholipase C, beta: PLCB3 (107497081), PLCB1 (107506114), PLCB2 (107514464), PLCB4 (107519930); phosphatidylinositol phospholipase C, gamma-2: PLCG2 (107521319); phosphatidylinositol phospholipase C, epsilon: PLCE1 (107520393); phosphatidylinositol phospholipase C, zeta: PLCZ1 (107499675); phosphatidylinositol phospholipase C, eta: PLCH1 (107507591), PLCH2 (107510676).
Step 4: D-myo-Inositol 1,4,5-trisphosphate <=> 1D-myo-Inositol 1,3,4,5-tetrakisphosphate. ATP + D-myo-Inositol 1,4,5-trisphosphate <=> ADP + 1D-myo-Inositol 1,3,4,5-tetrakisphosphate (R03433, EC 2.7.1.127). Catalysed by 1D-myo-inositol-triphosphate 3-kinase: ITPKA (107514499), ITPKB (107517086), ITPKC (107521786).

Reaction sequence 53:
Step 1: 1D-myo-Inositol 1,3,4,5-tetrakisphosphate <=> 1D-myo-Inositol 1,3,4-trisphosphate. 1D-myo-Inositol 1,3,4,5-tetrakisphosphate + H2O <=> 1D-myo-Inositol 1,3,4-trisphosphate + Orthophosphate (R03430, EC 3.1.3.56). Catalysed by inositol polyphosphate 5-phosphatase INPP5A: INPP5A (107517147); inositol polyphosphate 5-phosphatase INPP5J/K: INPP5K (107507726), INPP5J (107520983).
Step 2: 1D-myo-Inositol 1,3,4-trisphosphate <=> D-myo-Inositol 3,4-bisphosphate. 1D-myo-Inositol 1,3,4-trisphosphate + H2O <=> D-myo-Inositol 3,4-bisphosphate + Orthophosphate (R03427, EC 3.1.3.57). Catalysed by inositol polyphosphate 1-phosphatase: INPP1 (107511589).
Step 3: D-myo-Inositol 3,4-bisphosphate <=> 1D-myo-Inositol 3-phosphate. D-myo-Inositol 3,4-bisphosphate + H2O <=> 1D-myo-Inositol 3-phosphate + Orthophosphate (R04372, EC 3.1.3.66). Catalysed by inositol polyphosphate-4-phosphatase: INPP4B (107499261), INPP4A (107509976).
Step 4: 1D-myo-Inositol 3-phosphate <=> myo-Inositol. 1D-myo-Inositol 3-phosphate + H2O <=> myo-Inositol + Orthophosphate (R01187, EC 3.1.3.25). Catalysed by myo-inositol-1(or 4)-monophosphatase: IMPA2 (107497725), IMPA1 (107514093).

Reaction sequence 54:
Step 1: [Protein]-L-serine <=> (Xyl)1 (Ser)1. UDP-D-xylose + [Protein]-L-serine <=> UDP + G00154 (R05925, EC 2.4.2.26). Catalysed by protein xylosyltransferase: XYLT1 (107516794), XYLT2 (107517605).
Step 2: (Xyl)1 (Ser)1 <=> (Gal)1 (Xyl)1 (Ser)1. UDP-D-galactose + G00154 <=> UDP + G00155 (R05926, EC 2.4.1.133). Catalysed by xylosylprotein 4-beta-galactosyltransferase: B4GALT7 (107517560).
Step 3: (Gal)1 (Xyl)1 (Ser)1 <=> (Gal)2 (Xyl)1 (Ser)1. UDP-D-galactose + G00155 <=> UDP + G00156 (R05927, EC 2.4.1.134). Catalysed by galactosylxylosylprotein 3-beta-galactosyltransferase: 107503893, B3GALT6 (107510710).
Step 4: (Gal)2 (Xyl)1 (Ser)1 <=> (Gal)2 (GlcA)1 (Xyl)1 (Ser)1. UDP-D-glucuronate + G00156 <=> UDP + G00157 (R05928, EC 2.4.1.135). Catalysed by galactosylgalactosylxylosylprotein 3-beta-glucuronosyltransferase 3: B3GAT3 (107501598).

Reaction sequence 55:
Step 1: L-Tryptophan <=> 5-Hydroxy-L-tryptophan. Tetrahydrobiopterin + L-Tryptophan + Oxygen <=> 5-Hydroxy-L-tryptophan + Dihydrobiopterin + H2O (R01814, EC 1.14.16.4). Catalysed by tryptophan 5-monooxygenase: TPH1 (107508027), TPH2 (107512624).
Step 2: 5-Hydroxy-L-tryptophan <=> Serotonin. 5-Hydroxy-L-tryptophan <=> Serotonin + CO2 (R02701, EC 4.1.1.28). Catalysed by aromatic-L-amino-acid/L-tryptophan decarboxylase: DDC.
Step 3: Serotonin <=> N-Acetylserotonin. Acetyl-CoA + Serotonin <=> CoA + N-Acetylserotonin (R02911, EC 2.3.1.87). Catalysed by arylalkylamine N-acetyltransferase: AANAT (107510038).
Step 4: N-Acetylserotonin <=> Melatonin. S-Adenosyl-L-methionine + N-Acetylserotonin <=> S-Adenosyl-L-homocysteine + Melatonin (R03130, EC 2.1.1.4). Catalysed by acetylserotonin O-methyltransferase: ASMT (107509923), 107510818.

Reaction sequence 56:
Step 1: Glycine + Lipoylprotein <=> [Protein]-S8-aminomethyldihydrolipoyllysine + CO2 (R03425, EC 1.4.4.2). Catalysed by glycine cleavage system P protein (glycine dehydrogenase): GLDC (107519318).
Step 2: [Protein]-S8-aminomethyldihydrolipoyllysine + Tetrahydrofolate <=> Dihydrolipoylprotein + 5,10-Methylenetetrahydrofolate + Ammonia (R04125, EC 2.1.2.10). Catalysed by glycine cleavage system T protein (aminomethyltransferase): AMT (107513346).
Step 3: Dihydrolipoylprotein <=> Lipoylprotein. Dihydrolipoylprotein + NAD+ <=> Lipoylprotein + NADH + H+ (R03815, EC 1.8.1.4). Catalysed by dihydrolipoyl dehydrogenase: DLD.
Step 4: From the substrate of step 2: Glycine + Tetrahydrofolate <=> Ammonia + 5,10-Methylenetetrahydrofolate. Glycine + Tetrahydrofolate + NAD+ <=> 5,10-Methylenetetrahydrofolate + Ammonia + CO2 + NADH + H+ (R01221, EC 1.4.1.27). Catalysed by glycine cleavage system P protein (glycine dehydrogenase): GLDC; dihydrolipoyl dehydrogenase: DLD; glycine cleavage system T protein (aminomethyltransferase): AMT; glycine cleavage system H protein: 107518581, GCSH (107521328).

Reaction sequence 57:
Step 1: D-Galactose <=> alpha-D-Galactose (R10619, EC 5.1.3.3). Catalysed by aldose 1-epimerase: GALM (107519564), 107519652.
Step 2: alpha-D-Galactose <=> alpha-D-Galactose 1-phosphate. ATP + alpha-D-Galactose <=> ADP + alpha-D-Galactose 1-phosphate (R01092, EC 2.7.1.6). Catalysed by galactokinase: GALK1 (107501541).
Step 3: alpha-D-Galactose 1-phosphate + UDP-glucose <=> UDP-alpha-D-galactose + D-Glucose 1-phosphate. UDP-glucose + alpha-D-Galactose 1-phosphate <=> D-Glucose 1-phosphate + UDP-alpha-D-galactose (R00955, EC 2.7.7.12). Catalysed by UDPglucose--hexose-1-phosphate uridylyltransferase: GALT (107502843).
Step 4: UDP-alpha-D-galactose <=> UDP-glucose. UDP-glucose <=> UDP-alpha-D-galactose (R00291, EC 5.1.3.2). Catalysed by UDP-glucose 4-epimerase: GALE (107501013).

Reaction sequence 58:
Step 1: N-Acylsphingosine <=> Galactosylceramide. UDP-alpha-D-galactose + N-Acylsphingosine <=> UDP + Galactosylceramide (R01500, EC 2.4.1.47). Catalysed by ceramide galactosyltransferase: UGT8 (107510863).
Step 2: Galactosylceramide <=> Sulfatide. 3'-Phosphoadenylyl sulfate + Galactosylceramide <=> Adenosine 3',5'-bisphosphate + Sulfatide (R04017, EC 2.8.2.11). Catalysed by galactosylceramide sulfotransferase: GAL3ST1 (107505489).
Step 3: New starting compound: 1-Alkyl-2-acylglycerol <=> Galactosyl-1-alkyl-2-acylglycerol. 1-Alkyl-2-acylglycerol + UDP-alpha-D-galactose <=> Galactosyl-1-alkyl-2-acylglycerol + UDP (R10804, EC 2.4.1.47). Catalysed by ceramide galactosyltransferase: UGT8.
Step 4: Galactosyl-1-alkyl-2-acylglycerol <=> Seminolipid. 3'-Phosphoadenylyl sulfate + Galactosyl-1-alkyl-2-acylglycerol <=> Adenosine 3',5'-bisphosphate + Seminolipid (R10805, EC 2.8.2.11). Catalysed by galactosylceramide sulfotransferase: GAL3ST1.

Reaction sequence 59 (genes listed for only part of it):
Step 1: Dermatan sulfate <=> (GalNAc)2 (GlcA)1 (LIdoA)1 (S)3. Reaction R07820. No gene is listed for this step.
Step 2: (GalNAc)2 (GlcA)1 (LIdoA)1 (S)3 <=> (GalNAc)2 (GlcA)1 (LIdoA)1 (S)2. G13041 + H2O <=> G13042 + Sulfate (R07821, EC 3.1.6.13). Catalysed by iduronate 2-sulfatase: 107502397, IDS, 107506382, 107507961.
Step 3: (GalNAc)2 (GlcA)1 (LIdoA)1 (S)2 <=> (GalNAc)2 (GlcA)1 (S)2. G13042 + H2O <=> G12336 + L-Iduronic acid (R07822, EC 3.2.1.76). Catalysed by L-iduronidase: IDUA.
Step 4: (GalNAc)2 (GlcA)1 (S)2 <=> (GalNAc)2 (GlcA)1 (S)1. G12336 + H2O <=> G13043 + Sulfate (R07823, EC 3.1.6.12). Catalysed by arylsulfatase B: ARSB (107497236).
Step 5: (GalNAc)2 (GlcA)1 (S)1 <=> DWA-2. G13043 + H2O <=> DWA-2 + N-Acetylgalactosamine (R07824, EC 3.2.1.35). Catalysed by hyaluronoglucosaminidase: SPAM1 (107500196), HYAL4 (107500203), HYAL3 (107513380), HYAL2 (107513383), HYAL1 (107513385).

Reaction sequence 60:
Step 1: Acetyl-CoA <=> Malonyl-CoA. ATP + Acetyl-CoA + HCO3- <=> ADP + Orthophosphate + Malonyl-CoA (R00742, EC 6.4.1.2). Catalysed by acetyl-CoA carboxylase / biotin carboxylase 2: ACACB (107500131); acetyl-CoA carboxylase / biotin carboxylase 1: ACACA (107503301).
Step 2: Malonyl-CoA <=> Malonyl-[acyl-carrier protein]. Malonyl-CoA + Acyl-carrier protein <=> CoA + Malonyl-[acyl-carrier protein] (R01626, EC 2.3.1.39, 2.3.1.85). Catalysed by [acyl-carrier-protein] S-malonyltransferase: MCAT (107505550); fatty acid synthase, animal type: FASN.
Step 3: From the substrate of step 1: Acetyl-CoA <=> Acetyl-[acyl-carrier protein]. Acetyl-CoA + Acyl-carrier protein <=> CoA + Acetyl-[acyl-carrier protein] (R01624, EC 2.3.1.85). Catalysed by fatty acid synthase, animal type: FASN.
Step 4: Acetyl-[acyl-carrier protein] + Malonyl-[acyl-carrier protein] <=> Acetoacetyl-[acp]. Reaction R04355 (FASN, OXSM), as in step 1 of reaction sequence 1.

Reaction sequence 61:
Step 1: sn-Glycerol 3-phosphate <=> 1-Acyl-sn-glycerol 3-phosphate. sn-Glycerol 3-phosphate + Acyl-CoA <=> 1-Acyl-sn-glycerol 3-phosphate + CoA (R00851, EC 2.3.1.15). Catalysed by glycerol-3-phosphate O-acyltransferase 1/2: GPAT2 (107509944), GPAM (107518265); glycerol-3-phosphate O-acyltransferase 3/4: GPAT4 (107501343), GPAT3 (107516453).
Step 2: 1-Acyl-sn-glycerol 3-phosphate <=> Phosphatidate. Phosphatidate + CoA <=> 1-Acyl-sn-glycerol 3-phosphate + Acyl-CoA (R02241, EC 2.3.1.51). Catalysed by lysophosphatidate acyltransferase: AGPAT1 (107498453), AGPAT2 (107514885); lysocardiolipin and lysophospholipid acyltransferase: LCLAT1 (107505761); lysophospholipid acyltransferase 1/2: MBOAT2 (107498269), MBOAT1 (107501690); lysophosphatidic acid acyltransferase / lysophosphatidylinositol acyltransferase: AGPAT3 (107510200), AGPAT4 (107514742); lysophosphatidiate acyltransferase: AGPAT5 (107504265).
Step 3: Phosphatidate <=> 1,2-Diacyl-sn-glycerol. Phosphatidate + H2O <=> 1,2-Diacyl-sn-glycerol + Orthophosphate (R02239, EC 3.1.3.4). Catalysed by phospholipid phosphatase: PLPP2 (107500958), PLPP1 (107509645), PLPP3 (107518343); phosphatidate phosphatase LPIN: LPIN3 (107506743), LPIN1 (107510847), LPIN2 (107516821).
Step 4: 1,2-Diacyl-sn-glycerol <=> Triacylglycerol. Triacylglycerol + CoA <=> 1,2-Diacyl-sn-glycerol + Acyl-CoA (R02251, EC 2.3.1.20). Catalysed by diacylglycerol O-acyltransferase 1: DGAT1 (107503468); diacylglycerol O-acyltransferase 2: DGAT2 (107519183); 2-acylglycerol O-acyltransferase 3: MOGAT3 (107511755).

Reaction sequence 62:
Step 1: D-Fructose 6-phosphate <=> D-Glucosamine 6-phosphate. L-Glutamine + D-Fructose 6-phosphate <=> L-Glutamate + D-Glucosamine 6-phosphate (R00768, EC 2.6.1.16). Catalysed by glutamine---fructose-6-phosphate transaminase (isomerizing): GFPT1 (107501869), GFPT2 (107512329).
Step 2: D-Glucosamine 6-phosphate <=> N-Acetyl-D-glucosamine 6-phosphate. Acetyl-CoA + D-Glucosamine 6-phosphate <=> CoA + N-Acetyl-D-glucosamine 6-phosphate (R02058, EC 2.3.1.4). Catalysed by glucosamine-phosphate N-acetyltransferase: GNPNAT1 (107498121).
Step 3: N-Acetyl-D-glucosamine 6-phosphate <=> N-Acetyl-alpha-D-glucosamine 1-phosphate (R08193, EC 5.4.2.3). Catalysed by phosphoacetylglucosamine mutase: PGM3 (107497126).
Step 4: N-Acetyl-alpha-D-glucosamine 1-phosphate <=> UDP-N-acetyl-alpha-D-glucosamine. UTP + N-Acetyl-alpha-D-glucosamine 1-phosphate <=> Diphosphate + UDP-N-acetyl-alpha-D-glucosamine (R00416, EC 2.7.7.23). Catalysed by UDP-N-acetylglucosamine/UDP-N-acetylgalactosamine diphosphorylase: UAP1 (107502479), UAP1L1 (107503108).

Reaction sequence 63:
Step 1: L-Ornithine <=> L-Glutamate 5-semialdehyde. L-Ornithine + 2-Oxoglutarate <=> L-Glutamate 5-semialdehyde + L-Glutamate (R00667, EC 2.6.1.13). Catalysed by ornithine--oxo-acid transaminase: OAT (107500592).
Step 2: L-Glutamate 5-semialdehyde <=> (S)-1-Pyrroline-5-carboxylate. L-Glutamate 5-semialdehyde <=> (S)-1-Pyrroline-5-carboxylate + H2O (R03314). Non-enzymatic.
Step 3: (S)-1-Pyrroline-5-carboxylate <=> L-Proline. L-Proline + NAD+ <=> (S)-1-Pyrroline-5-carboxylate + NADH + H+ (R01248, EC 1.5.1.2). Catalysed by pyrroline-5-carboxylate reductase: PYCR3 (107507892), PYCR2 (107517113), PYCR1 (107520288). Alternatively: L-Proline + NADP+ <=> (S)-1-Pyrroline-5-carboxylate + NADPH + H+ (R01251, EC 1.5.1.2). Catalysed by pyrroline-5-carboxylate reductase: PYCR3, PYCR2, PYCR1.
Step 4: L-Proline <=> (S)-1-Pyrroline-5-carboxylate. L-Proline + Quinone <=> (S)-1-Pyrroline-5-carboxylate + Hydroquinone (R01253, EC 1.5.5.2). Catalysed by proline dehydrogenase: 107521859.

Reaction sequence 64:
Step 1: C22970 <=> C22971. C22970 + H2O <=> C22971 + Hexadecanoic acid (R13398, EC 3.-.-.-). Catalysed by GPI inositol-deacylase: PGAP1 (107505190).
Step 2: C22971 <=> C22963. C22971 + H2O <=> C22963 + Ethanolamine phosphate (R13399, EC 3.1.-.-). Catalysed by ethanolamine phosphate phosphodiesterase: MPPE1 (107497717).
Step 3: C22963 <=> C22964. C22963 + H2O <=> C22964 + Unsaturated fatty acid (R13394, EC 3.1.1.-). Catalysed by post-GPI attachment to proteins factor 3: PGAP3 (107520712).
Step 4: C22964 <=> C22965. C22964 + Stearoyl-CoA <=> C22965 + CoA (R13396, EC 2.3.1.-). Catalysed by post-GPI attachment to proteins factor 2: PGAP2 (107517365).

Reaction sequence 65:
Step 1: 3-Phospho-D-glycerate <=> 3-Phosphonooxypyruvate. 3-Phospho-D-glycerate + NAD+ <=> 3-Phosphonooxypyruvate + NADH + H+ (R01513, EC 1.1.1.95). Catalysed by D-3-phosphoglycerate dehydrogenase / 2-oxoglutarate reductase: PHGDH (107514351).
Step 2: 3-Phosphonooxypyruvate <=> O-Phospho-L-serine. O-Phospho-L-serine + 2-Oxoglutarate <=> 3-Phosphonooxypyruvate + L-Glutamate (R04173, EC 2.6.1.52). Catalysed by phosphoserine aminotransferase: PSAT1 (107517198).
Step 3: O-Phospho-L-serine <=> L-Serine. O-Phospho-L-serine + H2O <=> L-Serine + Orthophosphate (R00582, EC 3.1.3.3). Catalysed by phosphoserine phosphatase: PSPH (107507452).

Reaction sequence 66:
Step 1: L-Glutamate <=> 4-Aminobutanoate. L-Glutamate <=> 4-Aminobutanoate + CO2 (R00261, EC 4.1.1.15). Catalysed by glutamate decarboxylase: GAD2 (107500115), 107503334, GAD1 (107521061).
Step 2: 4-Aminobutanoate <=> Succinate semialdehyde. 4-Aminobutanoate + 2-Oxoglutarate <=> Succinate semialdehyde + L-Glutamate (R01648, EC 2.6.1.19). Catalysed by 4-aminobutyrate aminotransferase / (S)-3-amino-2-methylpropionate transaminase: ABAT (107515376).
Step 3: Succinate semialdehyde <=> Succinate. Succinate semialdehyde + NAD+ + H2O <=> Succinate + NADH + H+ (R00713, EC 1.2.1.24). Catalysed by succinate-semialdehyde dehydrogenase: ALDH5A1 (107508881).

Reaction sequence 67:
Step 1: Dimethylallyl diphosphate + Isopentenyl diphosphate <=> Geranyl diphosphate. Dimethylallyl diphosphate + Isopentenyl diphosphate <=> Diphosphate + Geranyl diphosphate (R01658, EC 2.5.1.1). Catalysed by farnesyl diphosphate synthase: FDPS (107521462); geranylgeranyl diphosphate synthase, type III: GGPS1 (107520046).
Step 2: Geranyl diphosphate + Isopentenyl diphosphate <=> trans,trans-Farnesyl diphosphate. Geranyl diphosphate + Isopentenyl diphosphate <=> Diphosphate + trans,trans-Farnesyl diphosphate (R02003, EC 2.5.1.10). Catalysed by farnesyl diphosphate synthase: FDPS; geranylgeranyl diphosphate synthase, type III: GGPS1.
Step 3: trans,trans-Farnesyl diphosphate + Isopentenyl diphosphate <=> Geranylgeranyl diphosphate. trans,trans-Farnesyl diphosphate + Isopentenyl diphosphate <=> Diphosphate + Geranylgeranyl diphosphate (R02061, EC 2.5.1.29). Catalysed by geranylgeranyl diphosphate synthase, type III: GGPS1.

Reaction sequence 68:
Step 1: 1D-myo-Inositol 1,3,4-trisphosphate <=> 1D-myo-Inositol 1,3,4,6-tetrakisphosphate. ATP + 1D-myo-Inositol 1,3,4-trisphosphate <=> ADP + 1D-myo-Inositol 1,3,4,6-tetrakisphosphate (R03429, EC 2.7.1.159). Catalysed by inositol-1,3,4-trisphosphate 5/6-kinase / inositol-tetrakisphosphate 1-kinase: ITPK1 (107511245).
Step 2: 1D-myo-Inositol 1,3,4,6-tetrakisphosphate <=> 1D-myo-Inositol 1,3,4,5,6-pentakisphosphate. ATP + 1D-myo-Inositol 1,3,4,6-tetrakisphosphate <=> ADP + 1D-myo-Inositol 1,3,4,5,6-pentakisphosphate (R03478, EC 2.7.1.140). Catalysed by inositol-polyphosphate multikinase: IPMK (107501472).
Step 3: 1D-myo-Inositol 1,3,4,5,6-pentakisphosphate <=> Phytic acid. Phytic acid + ADP <=> 1D-myo-Inositol 1,3,4,5,6-pentakisphosphate + ATP (R05202, EC 2.7.1.158). Catalysed by inositol-pentakisphosphate 2-kinase: IPPK (107502047).

Reaction sequence 69:
Step 1: (Gal)2 (GlcA)1 (Xyl)1 (Ser)1 <=> (Gal)2 (GalNAc)1 (GlcA)1 (Xyl)1 (Ser)1. UDP-N-acetyl-D-galactosamine + G00157 <=> UDP + G00158 (R05929, EC 2.4.1.174). Catalysed by chondroitin sulfate N-acetylgalactosaminyltransferase 1/2: CSGALNACT1 (107501339), CSGALNACT1 (107505769), CSGALNACT2 (107517640).
Step 2: (Gal)2 (GalNAc)1 (GlcA)1 (Xyl)1 (Ser)1 <=> (Gal)2 (GalNAc)1 (GlcA)2 (Xyl)1 (Ser)1. UDP-D-glucuronate + G00158 <=> UDP + G00159 (R05931, EC 2.4.1.226). Catalysed by chondroitin polymerizing factor: CHPF (107516741); chondroitin polymerizing factor 2: CHPF2 (107520309); chondroitin sulfate synthase: CHSY1 (107515783), CHSY3 (107517496).
Step 3: (Gal)2 (GalNAc)1 (GlcA)2 (Xyl)1 (Ser)1 <=> (Gal)2 (GalNAc)2 (GlcA)2 (Xyl)1 (Ser)1. UDP-N-acetyl-D-galactosamine + G00159 <=> UDP + G00160 (R05932, EC 2.4.1.175). Catalysed by chondroitin polymerizing factor: CHPF; chondroitin sulfate synthase: CHSY1, CHSY3.

Reaction sequence 70:
Step 1: (Gal)2 (GlcA)1 (Xyl)1 (Ser)1 <=> (Gal)2 (GlcA)1 (GlcNAc)1 (Xyl)1 (Ser)1. UDP-N-acetyl-D-glucosamine + G00157 <=> UDP + G00162 (R05930, EC 2.4.1.223). Catalysed by alpha-1,4-N-acetylglucosaminyltransferase EXTL2: EXTL2 (107504389); alpha-1,4-N-acetylglucosaminyltransferase EXTL3: EXTL3 (107510781).
Step 2: (Gal)2 (GlcA)1 (GlcNAc)1 (Xyl)1 (Ser)1 <=> (Gal)2 (GlcA)2 (GlcNAc)1 (Xyl)1 (Ser)1. UDP-D-glucuronate + G00162 <=> UDP + G00163 (R05935, EC 2.4.1.225). Catalysed by glucuronyl/N-acetylglucosaminyl transferase EXT1: EXT1 (107507149); glucuronyl/N-acetylglucosaminyl transferase EXT2: EXT2 (107511887).
Step 3: (Gal)2 (GlcA)2 (GlcNAc)1 (Xyl)1 (Ser)1 <=> (Gal)2 (GlcA)2 (GlcNAc)2 (Xyl)1 (Ser)1. UDP-N-acetyl-D-glucosamine + G00163 <=> UDP + G00164 (R05936, EC 2.4.1.224). Catalysed by alpha-1,4-N-acetylglucosaminyltransferase EXTL1: EXTL1 (107502529); alpha-1,4-N-acetylglucosaminyltransferase EXTL3: EXTL3.

Reaction sequence 71:
Step 1: L-Arginine <=> Guanidinoacetate. L-Arginine + Glycine <=> L-Ornithine + Guanidinoacetate (R00565, EC 2.1.4.1). Catalysed by glycine amidinotransferase: GATM (107514958).
Step 2: Guanidinoacetate <=> Creatine. S-Adenosyl-L-methionine + Guanidinoacetate <=> S-Adenosyl-L-homocysteine + Creatine (R01883, EC 2.1.1.2). Catalysed by guanidinoacetate N-methyltransferase: GAMT (107500940).
Step 3: Creatine <=> Phosphocreatine. ATP + Creatine <=> ADP + Phosphocreatine (R01881, EC 2.7.3.2). Catalysed by creatine kinase: CKB (107498383), CKMT2 (107499333), 107510957; creatine kinase M-type: CKM (107513579).
Step 4: Phosphocreatine <=> Creatinine. Phosphocreatine <=> Creatinine + Orthophosphate (R07420). Non-enzymatic.

Reaction sequence 72:
Step 1: Cholic acid <=> Choloyl-CoA. ATP + Cholic acid + CoA <=> AMP + Diphosphate + Choloyl-CoA (R02794, EC 6.2.1.7). Catalysed by solute carrier family 27 (fatty acid transporter), member 5: SLC27A5 (107500402).
Step 2: Choloyl-CoA <=> Taurocholate. Choloyl-CoA + Taurine <=> CoA + Taurocholate (R03720, EC 2.3.1.65). Catalysed by bile acid-CoA:amino acid N-acyltransferase: 107499578, 107499579.
Step 3: From the product of step 1: Choloyl-CoA <=> Glycocholate. Choloyl-CoA + Glycine <=> CoA + Glycocholate (R03718, EC 2.3.1.65). Catalysed by bile acid-CoA:amino acid N-acyltransferase: 107499578, 107499579.

Reaction sequence 73:
Step 1: L-Glutamate <=> L-Glutamyl 5-phosphate. ATP + L-Glutamate <=> ADP + L-Glutamyl 5-phosphate (R00239, EC 2.7.2.11). Catalysed by delta-1-pyrroline-5-carboxylate synthetase: ALDH18A1 (107520442).
Step 2: L-Glutamyl 5-phosphate <=> L-Glutamate 5-semialdehyde. L-Glutamate 5-semialdehyde + Orthophosphate + NADP+ <=> L-Glutamyl 5-phosphate + NADPH + H+ (R03313, EC 1.2.1.41). Catalysed by delta-1-pyrroline-5-carboxylate synthetase: ALDH18A1.
Step 3: L-Glutamate 5-semialdehyde <=> (S)-1-Pyrroline-5-carboxylate. L-Glutamate 5-semialdehyde <=> (S)-1-Pyrroline-5-carboxylate + H2O (R03314). Non-enzymatic.
Step 4: (S)-1-Pyrroline-5-carboxylate <=> L-Proline. Reaction R01251 (PYCR3, PYCR2, PYCR1), as in step 3 of reaction sequence 63.

Reaction sequence 74:
Step 1: Triacylglycerol <=> 1,2-Diacyl-sn-glycerol. Triacylglycerol + H2O <=> 1,2-Diacyl-sn-glycerol + Fatty acid (R02250, EC 3.1.1.3). Catalysed by bile salt-stimulated lipase: CEL (107504583); patatin-like phospholipase domain-containing protein 3: PNPLA3 (107505539); pancreatic triacylglycerol lipase: 107509731; pancreatic lipase-related protein 2: PNLIPRP2 (107509732); pancreatic lipase-related protein 3: PNLIPRP3 (107509730); patatin-like phospholipase domain-containing protein 2: PNPLA2 (107507296); hepatic triacylglycerol lipase: LIPC (107518603); endothelial lipase: LIPG (107504693).
Step 2: 1,2-Diacyl-sn-glycerol <=> 1-Acylglycerol. 1,2-Diacyl-sn-glycerol + H2O <=> 1-Acylglycerol + Fatty acid (R02687, EC 3.1.1.3). Catalysed by bile salt-stimulated lipase: CEL; patatin-like phospholipase domain-containing protein 3: PNPLA3; pancreatic triacylglycerol lipase: 107509731; pancreatic lipase-related protein 2: PNLIPRP2; pancreatic lipase-related protein 3: PNLIPRP3; patatin-like phospholipase domain-containing protein 2: PNPLA2; hepatic triacylglycerol lipase: LIPC; endothelial lipase: LIPG.

Name of this pathway: Metabolic pathways - Rousettus aegyptiacus (Egyptian rousette)
KEGG pathway ray01100
